One subsystem of Lactobacillus plantarum strain Lp820 (Tjmoutinho/Lactobacillus), a genome-scale metabolic model of Lactiplantibacillus plantarum: 7 reactions and 6 genes.
The model file names no subsystems; reactions are grouped by the subsystem or pathway that their identifiers have in BiGG, VMH, KEGG or MetaCyc, so a group may be only a fragment of its pathway.

reaction | equation | compartment | EC | gene rule | PMID
rxn04723 | H2O + NAD + 3-Methylsalicylaldehyde <=> NADH + 2 H+ + 3-Methylsalicylate | cytosol | 1.2.1.- | 1590_._585_._peg_._1512 | -
(2-naphthyl)methanol:NAD+ oxidoreductase | NAD + (2-Naphthyl)methanol <=> NADH + H+ + 2-Naphthaldehyde | cytosol | 1.1.1.1 | 1590_._585_._peg_._1773 or 1590_._585_._peg_._1924 or 1590_._585_._peg_._234 or 1590_._585_._peg_._3205 or 1590_._585_._peg_._538 | -
rxn04737 | H2O + NAD + 2-Naphthaldehyde <=> NADH + 2 H+ + 2-Naphthoic acid | cytosol | 1.2.1.- | 1590_._585_._peg_._1512 | -
salicylaldehyde:NAD+ oxidoreductase | H2O + NAD + Salicylaldehyde <=> NADH + 2 H+ + SALC | cytosol | 1.2.1.-, 1.2.1.65 | 1590_._585_._peg_._1512 | -
1-hydroxymethylnaphthalene:NAD+ oxidoreductase | NAD + 1-Naphthalenemethanol <=> NADH + H+ + 1-Naphthaldehyde | cytosol | 1.1.1.1 | 1590_._585_._peg_._1773 or 1590_._585_._peg_._1924 or 1590_._585_._peg_._234 or 1590_._585_._peg_._3205 or 1590_._585_._peg_._538 | -
rxn04727 | H2O + NAD + 1-Naphthaldehyde <=> NADH + 2 H+ + 1-Naphthoic acid | cytosol | 1.2.1.- | 1590_._585_._peg_._1512 | -
rxn04744 | H2O + NAD + 4-Hydroxymethylsalicylaldehyde <=> NADH + 2 H+ + 4-Hydroxymethylsalicylate | cytosol | 1.2.1.- | 1590_._585_._peg_._1512 | -

Genes: 1590_._585_._peg_._1512, 1590_._585_._peg_._1773, 1590_._585_._peg_._1924, 1590_._585_._peg_._234, 1590_._585_._peg_._3205, 1590_._585_._peg_._538

Subsystem: Naphthalene degradation